Biosynthesis of secondary metabolites - Coffea arabica (coffee) (part 2 of 2)
KEGG pathway carb01110
Organism: Coffea arabica (coffee) (Eukaryotes > Plants > Eudicots > Madder family)
Derived from the reference map by orthology, which does not show that the pathway is active here.
Only part of this genome's gene assignments is listed here.

[Further reactions]
* 5-Hydroxyconiferyl alcohol <=> Sinapyl alcohol. 5-Hydroxyconiferyl alcohol + S-Adenosyl-L-methionine <=> Sinapyl alcohol + S-Adenosyl-L-homocysteine (R06577, EC 2.1.1.68). Catalysed by caffeic acid 3-O-methyltransferase / acetylserotonin O-methyltransferase / flavone 3'-O-methyltransferase: 113689968, 113691019, 113717575, 113722633, 113733046, 113733132, 113741299.
* Sinapyl alcohol <=> Syringyl lignin (R03919, EC 1.11.1.7). Catalysed by peroxidase: 113703350, 113705466, 113722881; peroxiredoxin 6: 113736288.
* Feruloyl-CoA <=> 6-Hydroxyferuloyl-CoA. Feruloyl-CoA + 2-Oxoglutarate + Oxygen <=> 6-Hydroxyferuloyl-CoA + Succinate + CO2 (R11549, EC 1.14.11.61). Catalysed by feruloyl-CoA 6-hydroxylase / trans-4-coumaroyl-CoA 2-hydroxylase: 113720225, 113720227, 140038574, 140038576, 140038578.
* Scopoletin <=> Scopolin. UDP-glucose + Scopoletin <=> UDP + Scopolin (R03594, EC 2.4.1.128). Catalysed by scopoletin glucosyltransferase: 113731449.
* Ferulate <=> 5-Hydroxyferulic acid. Ferulate + NADPH + H+ + Oxygen <=> 5-Hydroxyferulic acid + NADP+ + H2O (R07440, EC 1.14.13.-). Catalysed by ferulate-5-hydroxylase: 113698140.
* 5-Hydroxyferulic acid <=> Sinapate. S-Adenosyl-L-methionine + 5-Hydroxyferulic acid <=> S-Adenosyl-L-homocysteine + Sinapate (R02379, EC 2.1.1.68). Catalysed by caffeic acid 3-O-methyltransferase / acetylserotonin O-methyltransferase / flavone 3'-O-methyltransferase: 113689968, 113691019, 113717575, 113722633, 113733046, 113733132, 113741299.
* Sinapate <=> Sinapoyl-CoA. ATP + Sinapate + CoA <=> AMP + Diphosphate + Sinapoyl-CoA (R02221, EC 6.2.1.12). Catalysed by 4-coumarate--CoA ligase: 113699430, 113739808.
* 5-Hydroxyferulic acid <=> 5-Hydroxyferuloyl-CoA. 5-Hydroxyferulic acid + CoA + ATP <=> 5-Hydroxyferuloyl-CoA + AMP + Diphosphate (R06583, EC 6.2.1.12). Catalysed by 4-coumarate--CoA ligase: 113699430, 113739808.
* L-Tyrosine <=> 3,4-Dihydroxy-L-phenylalanine. Oxygen + 2 L-Tyrosine <=> 2 3,4-Dihydroxy-L-phenylalanine (R00031, EC 1.10.3.1). Catalysed by polyphenol oxidase: 113688811, 113690000, 113690031, 113690038, 113690558, 113690568, 113723894, 113729195, 113729202, 113730934.
* 3,4-Dihydroxy-L-phenylalanine <=> Dopamine. 3,4-Dihydroxy-L-phenylalanine <=> Dopamine + CO2 (R02080, EC 4.1.1.28). Catalysed by aromatic-L-amino-acid/L-tryptophan decarboxylase: 113690089, 113707994, 113714399, 113717860.
* Deacetylisoipecoside <=> 6-O-Methyldeacetylisoipecoside. Deacetylisoipecoside + S-Adenosyl-L-methionine <=> 6-O-Methyldeacetylisoipecoside + S-Adenosyl-L-homocysteine (R11681, EC 2.1.1.-). Catalysed by 7'-O-demethylcephaeline/cephaeline O-methyltransferase: 113728612, 140035835.
* 7'-O-Demethylcephaeline <=> Cephaeline. 7'-O-Demethylcephaeline + S-Adenosyl-L-methionine <=> Cephaeline + S-Adenosyl-L-homocysteine (R11685, EC 2.1.1.395, 2.1.1.-). Catalysed by 7'-O-demethylcephaeline/cephaeline O-methyltransferase: 113728612, 140035835.
* Cephaeline <=> Emetine. Cephaeline + S-Adenosyl-L-methionine <=> Emetine + S-Adenosyl-L-homocysteine (R11686, EC 2.1.1.396, 2.1.1.-). Catalysed by 7'-O-demethylcephaeline/cephaeline O-methyltransferase: 113728612, 140035835.
* L-Tyrosine <=> Tyramine. L-Tyrosine <=> Tyramine + CO2 (R00736, EC 4.1.1.28). Catalysed by aromatic-L-amino-acid/L-tryptophan decarboxylase: 113690089, 113707994, 113714399, 113717860.
* Caffeyl alcohol <=> Coniferyl alcohol. Caffeyl alcohol + S-Adenosyl-L-methionine <=> Coniferyl alcohol + S-Adenosyl-L-homocysteine (R06575, EC 2.1.1.68). Catalysed by caffeic acid 3-O-methyltransferase / acetylserotonin O-methyltransferase / flavone 3'-O-methyltransferase: 113689968, 113691019, 113717575, 113722633, 113733046, 113733132, 113741299.
* Coniferyl alcohol <=> Coniferin. UDP-glucose + Coniferyl alcohol <=> UDP + Coniferin (R02594, EC 2.4.1.111). Catalysed by coniferyl-alcohol glucosyltransferase: 140011045.
* Coniferyl alcohol <=> Guaiacyl lignin (R02596, EC 1.11.1.7). Catalysed by peroxidase: 113703350, 113705466, 113722881; peroxiredoxin 6: 113736288.
* Coniferyl alcohol <=> 5-Hydroxyconiferyl alcohol. Coniferyl alcohol + NADPH + H+ + Oxygen <=> 5-Hydroxyconiferyl alcohol + NADP+ + H2O (R06573, EC 1.14.13.-). Catalysed by ferulate-5-hydroxylase: 113698140.
* Caffeic aldehyde <=> Coniferyl aldehyde. Caffeic aldehyde + S-Adenosyl-L-methionine <=> Coniferyl aldehyde + S-Adenosyl-L-homocysteine (R06574, EC 2.1.1.68). Catalysed by caffeic acid 3-O-methyltransferase / acetylserotonin O-methyltransferase / flavone 3'-O-methyltransferase: 113689968, 113691019, 113717575, 113722633, 113733046, 113733132, 113741299.
* 4-Coumaryl alcohol <=> 4-Hydroxycinnamyl alcohol 4-D-glucoside. UDP-glucose + 4-Coumaryl alcohol <=> UDP + 4-Hydroxycinnamyl alcohol 4-D-glucoside (R04005, EC 2.4.1.111). Catalysed by coniferyl-alcohol glucosyltransferase: 140011045.
* 4-Coumaryl alcohol <=> p-Hydroxyphenyl lignin (R04007, EC 1.11.1.7). Catalysed by peroxidase: 113703350, 113705466, 113722881; peroxiredoxin 6: 113736288.
* 5-O-Caffeoylshikimic acid <=> Caffeate. 5-O-Caffeoylshikimic acid + H2O <=> Caffeate + Shikimate (R10701, EC 3.1.1.-). Catalysed by caffeoylshikimate esterase: 113698177, 113716373, 113718087, 113719172, 113725536.
* cis-Zeatin <=> O-beta-D-Glucopyranosyl-cis-zeatin. UDP-glucose + cis-Zeatin <=> UDP + O-beta-D-Glucopyranosyl-cis-zeatin (R07260, EC 2.4.1.215). Catalysed by cis-zeatin O-glucosyltransferase: 113695008.
* Dimethylallyl diphosphate <=> N6-(delta2-Isopentenyl)-adenosine 5'-monophosphate. Dimethylallyl diphosphate + AMP <=> Diphosphate + N6-(delta2-Isopentenyl)-adenosine 5'-monophosphate (R04038, EC 2.5.1.27). Catalysed by adenylate dimethylallyltransferase (cytokinin synthase): 113729561.
* N6-(Delta2-Isopentenyl)-adenine <=> Adenine. N6-(Delta2-Isopentenyl)-adenine + H2O + Acceptor <=> Adenine + 3-Methyl-2-butenal + Reduced acceptor (R05708, EC 1.5.99.12). Catalysed by cytokinin dehydrogenase: 113692549.
* Dimethylallyl diphosphate <=> Isopentenyladenosine-5'-triphosphate. Dimethylallyl diphosphate + ATP <=> Isopentenyladenosine-5'-triphosphate + Diphosphate (R08051, EC 2.5.1.112). Catalysed by adenylate dimethylallyltransferase (cytokinin synthase): 113729561.
* L-Glutamate <=> 2-Oxoglutarate. 2 L-Glutamate + NAD+ <=> L-Glutamine + 2-Oxoglutarate + NADH + H+ (R00093, EC 1.4.1.14). Catalysed by glutamate synthase (NADH): 113724898.
* 2-Oxoglutarate <=> Succinyl-CoA. 2-Oxoglutarate + CoA + NAD+ <=> Succinyl-CoA + CO2 + NADH + H+ (R08549, EC 1.2.1.105). Catalysed by 2-oxoglutarate dehydrogenase E1 component: 113725514.
* N-Acetyl-L-glutamate <=> N-Acetyl-L-glutamate 5-phosphate. ATP + N-Acetyl-L-glutamate <=> ADP + N-Acetyl-L-glutamate 5-phosphate (R02649, EC 2.7.2.8). Catalysed by acetylglutamate kinase: 140010184, 140010552.
* Uroporphyrinogen I <=> Coproporphyrinogen I. Uroporphyrinogen I <=> Coproporphyrinogen I + 4 CO2 (R04972, EC 4.1.1.37). Catalysed by uroporphyrinogen decarboxylase: 113730268.
* Protoporphyrin <=> Magnesium protoporphyrin. ATP + Protoporphyrin + Magnesium cation + H2O <=> ADP + Orthophosphate + Magnesium protoporphyrin + 2 H+ (R03877, EC 6.6.1.1). Catalysed by magnesium chelatase subunit H: 113694841.
* Heme <=> Biliverdin. Heme + 6 Reduced ferredoxin + 3 Oxygen + 6 H+ <=> Biliverdin + Fe2+ + CO + 6 Oxidized ferredoxin + 3 H2O (R11579, EC 1.14.15.20). Catalysed by heme oxygenase (biliverdin-producing, ferredoxin): 113696130.
* 3-Phospho-D-glycerate <=> 3-Phospho-D-glyceroyl phosphate. ATP + 3-Phospho-D-glycerate <=> ADP + 3-Phospho-D-glyceroyl phosphate (R01512, EC 2.7.2.3). Catalysed by phosphoglycerate kinase: 113688224, 113691083, 140004272.
* 2-Oxo-5-methylthiopentanoic acid <=> Homomethionine. 2-Oxo-5-methylthiopentanoic acid + L-Amino acid <=> Homomethionine + 2-Oxo acid (R08622, EC 2.6.1.-). Catalysed by branched-chain amino acid aminotransferase: 113712776.
* 2-Phospho-D-glycerate <=> 3-Phospho-D-glycerate (R01518, EC 5.4.2.11). Catalysed by 2,3-bisphosphoglycerate-dependent phosphoglycerate mutase: 113713404.
* Ammonia <=> L-Glutamine. L-Glutamine + H2O <=> L-Glutamate + Ammonia (R00256, EC 6.3.5.5). Catalysed by carbamoyl-phosphate synthase large subunit: 113712830.
* ADP <=> ATP. ATP + H2O <=> ADP + Orthophosphate (R00086, EC 3.6.1.5). Catalysed by apyrase: 113736392; apyrase: 113710343.
* Links 1-Acylglycerol and Glycerol. 1-Acylglycerol + H2O <=> Glycerol + Fatty acid (R01351, EC 3.1.1.23). Catalysed by acylglycerol lipase: 113708241, 113709896.
* 1,2-Diacyl-sn-glycerol <=> Phosphatidate. Phosphatidate + H2O <=> 1,2-Diacyl-sn-glycerol + Orthophosphate (R02239, EC 3.1.3.4). Catalysed by diacylglycerol diphosphate phosphatase / phosphatidate phosphatase: 113717405, 113718254.
* Phosphatidylethanolamine <=> Phosphatidate. Phosphatidylethanolamine + H2O <=> Ethanolamine + Phosphatidate (R02051, EC 3.1.4.4). Catalysed by phospholipase D1/2: 113712113.
* Phosphatidylcholine <=> Phosphatidate. Phosphatidylcholine + H2O <=> Phosphatidate + Choline (R01310, EC 3.1.4.4). Catalysed by phospholipase D1/2: 113712113.
* Phosphatidate <=> 1-Acyl-sn-glycerol 3-phosphate. Phosphatidate + CoA <=> 1-Acyl-sn-glycerol 3-phosphate + Acyl-CoA (R02241, EC 2.3.1.51). Catalysed by lysocardiolipin and lysophospholipid acyltransferase: 113713619.
* Phosphatidylcholine <=> 1,2-Diacyl-sn-glycerol. Phosphatidylcholine + H2O <=> 1,2-Diacyl-sn-glycerol + Choline phosphate (R01312, EC 3.1.4.3). Catalysed by phospholipase C: 113729258, 113740159.
* Links 1,2-Diacyl-sn-glycerol and Sulfoquinovosyldiacylglycerol. UDP-6-sulfoquinovose + 1,2-Diacyl-sn-glycerol <=> Sulfoquinovosyldiacylglycerol + UDP (R06867). Catalysed by sulfoquinovosyltransferase: 113697224.
* Phosphatidylcholine <=> (9Z,12Z,15Z)-Octadecatrienoic acid. Phosphatidylcholine + H2O <=> 2-Acyl-sn-glycero-3-phosphocholine + (9Z,12Z,15Z)-Octadecatrienoic acid (R07860, EC 3.1.1.32). Catalysed by phospholipase A1: 113724081.
* Phosphatidylethanolamine <=> 1,2-Diacyl-sn-glycerol. Phosphatidylethanolamine + H2O <=> 1,2-Diacyl-sn-glycerol + Ethanolamine phosphate (R02052, EC 3.1.4.3). Catalysed by phospholipase C: 113729258, 113740159.
* Phosphatidylethanolamine <=> 1,2-Diacyl-sn-glycerol. CDP-ethanolamine + 1,2-Diacyl-sn-glycerol <=> CMP + Phosphatidylethanolamine (R02057, EC 2.7.8.1). Catalysed by ethanolaminephosphotransferase: 140016720.
* ADP <=> ATP. ATP + NDP <=> ADP + Nucleoside triphosphate (R00331, EC 2.7.4.6). Catalysed by nucleoside-diphosphate kinase: 113703916.
* sn-Glycerol 3-phosphate <=> Glycerone phosphate. sn-Glycerol 3-phosphate + NAD+ <=> Glycerone phosphate + NADH + H+ (R00842, EC 1.1.1.8). Catalysed by glycerol-3-phosphate dehydrogenase (NAD+): 113727197.
* 3-Methoxy-4-hydroxy-5-polyprenylbenzoate <=> 2-Polyprenyl-6-methoxyphenol. 3-Methoxy-4-hydroxy-5-polyprenylbenzoate <=> 2-Polyprenyl-6-methoxyphenol + CO2 (R08772, EC 4.1.1.130). Catalysed by 4-hydroxy-3-methoxy-5-polyprenylbenzoate decarboxylase: 113694195.
* D-Fructose 6-phosphate <=> D-Fructose 1,6-bisphosphate. ATP + D-Fructose 6-phosphate <=> ADP + D-Fructose 1,6-bisphosphate (R00756, EC 2.7.1.11). Catalysed by 6-phosphofructokinase 1: 113708966.
* D-Fructose 1,6-bisphosphate <=> Glycerone phosphate + D-Glyceraldehyde 3-phosphate (R01068, EC 4.1.2.13). Catalysed by fructose-bisphosphate aldolase, class I: 113695172, 140021506.
* D-Ribose 5-phosphate <=> D-Ribulose 5-phosphate (R01056, EC 5.3.1.6). Catalysed by ribose 5-phosphate isomerase A: 113715719.
* D-Glyceraldehyde 3-phosphate + Sedoheptulose 7-phosphate <=> D-Erythrose 4-phosphate + D-Fructose 6-phosphate. Sedoheptulose 7-phosphate + D-Glyceraldehyde 3-phosphate <=> D-Erythrose 4-phosphate + D-Fructose 6-phosphate (R08575, EC 2.2.1.2). Catalysed by transaldolase: 113719459.
* D-Fructose 6-phosphate <=> D-Fructose 1,6-bisphosphate. Diphosphate + D-Fructose 6-phosphate <=> Orthophosphate + D-Fructose 1,6-bisphosphate (R00764, EC 2.7.1.90). Catalysed by diphosphate-dependent phosphofructokinase: 113712047.
* Vomilenine <=> Raucaffricine. Raucaffricine + H2O <=> Vomilenine + D-Glucose (R03703, EC 3.2.1.125). Catalysed by raucaffricine beta-D-glucosidase / vomilenine glucosyltransferase: 113693332, 113696846, 113697538, 113723535, 113727432, 113729295, 113732646, 140008823.
* Vomilenine <=> Raucaffricine. UDP-glucose + Vomilenine <=> UDP + Raucaffricine (R05882, EC 2.4.1.219). Catalysed by raucaffricine beta-D-glucosidase / vomilenine glucosyltransferase: 113693332, 113696846, 113697538, 113723535, 113727432, 113729295, 113732646, 140008823.
* Isocitrate <=> Oxalosuccinate. Isocitrate + NADP+ <=> Oxalosuccinate + NADPH + H+ (R01899, EC 1.1.1.42). Catalysed by isocitrate dehydrogenase: 113723064.
* Oxalosuccinate <=> 2-Oxoglutarate. Oxalosuccinate <=> 2-Oxoglutarate + CO2 (R00268, EC 1.1.1.42). Catalysed by isocitrate dehydrogenase: 113723064.
* D-Glucose 1-phosphate <=> ADP-glucose. ADP-glucose + H2O <=> AMP + D-Glucose 1-phosphate (R00951, EC 3.6.1.21). Catalysed by ADP-sugar diphosphatase: 113703070, 113706215.
* alpha-D-Glucose 6-phosphate <=> beta-D-Glucose 6-phosphate (R02739, EC 5.1.3.15). Catalysed by glucose-6-phosphate 1-epimerase: 113696416.
* D-Glucono-1,5-lactone 6-phosphate <=> 6-Phospho-D-gluconate. D-Glucono-1,5-lactone 6-phosphate + H2O <=> 6-Phospho-D-gluconate (R02035, EC 3.1.1.31). Catalysed by 6-phosphogluconolactonase: 113717345.
* 1D-myo-Inositol 3-phosphate <=> myo-Inositol. ATP + myo-Inositol <=> ADP + 1D-myo-Inositol 3-phosphate (R07279, EC 2.7.1.64). Catalysed by 1D-myo-inositol 3-kinase: 113730562.
* Starch <=> D-Glucose 1-phosphate. Starch + Orthophosphate <=> Amylose + D-Glucose 1-phosphate (R02111, EC 2.4.1.1). Catalysed by glycogen phosphorylase: 113717885, 113729916, 140010368.
* Starch <=> Maltose + Dextrin. Starch <=> Dextrin + Maltose (R02112, EC 3.2.1.1, 3.2.1.2). Catalysed by alpha-amylase: 113712023, 113716877, 113719178; beta-amylase: 113736251, 113743457, 140007342, 140007742.
* Maltodextrin <=> Maltose. Maltodextrin + H2O <=> Maltose (R11262, EC 3.2.1.1, 3.2.1.2). Catalysed by alpha-amylase: 113712023, 113716877, 113719178; beta-amylase: 113736251, 113743457, 140007342, 140007742.
* Isoquercitrin <=> Quercetin 3-O-beta-D-glucosyl-(1->2)-beta-D-glucoside. Isoquercitrin + UDP-glucose <=> Quercetin 3-O-beta-D-glucosyl-(1->2)-beta-D-glucoside + UDP (R06812, EC 2.4.1.239). Catalysed by flavonol-3-O-glucoside/galactoside glucosyltransferase: 113728574.
* L-Threonine <=> Glycine. L-Threonine <=> Glycine + Acetaldehyde (R00751, EC 4.1.2.48). Catalysed by threonine aldolase: 113730602.
* dTDP-L-rhamnose <=> dTDP-4-oxo-6-deoxy-D-glucose. dTDP-L-rhamnose + NADP+ <=> dTDP-4-oxo-6-deoxy-D-glucose + NADPH + H+ (R08935, EC 1.1.1.-). Catalysed by 3,5-epimerase/4-reductase: 113703646, 113707188.
* Geranyl diphosphate <=> Geraniol. Geranyl diphosphate + H2O <=> Geraniol + Diphosphate (R08396, EC 3.1.7.11). Catalysed by geranyl diphosphate diphosphatase: 113689980, 113690076, 113690162.
* Geraniol <=> (6E)-8-Hydroxygeraniol. Geraniol + [Reduced NADPH---hemoprotein reductase] + Oxygen <=> (6E)-8-Hydroxygeraniol + [Oxidized NADPH---hemoprotein reductase] + H2O (R08785, EC 1.14.14.83). Catalysed by geraniol 8-hydroxylase: 113701634, 140010951.
* cis-trans-Nepetalactol <=> 7-Deoxyloganetic alcohol. cis-trans-Nepetalactol + [Reduced NADPH---hemoprotein reductase] + Oxygen <=> 7-Deoxyloganetic alcohol + [Oxidized NADPH---hemoprotein reductase] + H2O (R12231, EC 1.14.14.161). Catalysed by nepetalactol monooxygenase: 113694614, 140008330.
* 7-Deoxyloganetic alcohol <=> Iridotrial. 7-Deoxyloganetic alcohol + [Reduced NADPH---hemoprotein reductase] + Oxygen <=> Iridotrial + [Oxidized NADPH---hemoprotein reductase] + 2 H2O (R12253, EC 1.14.14.161). Catalysed by nepetalactol monooxygenase: 113694614, 140008330.
* Iridotrial <=> 7-Deoxyloganetate. Iridotrial + [Reduced NADPH---hemoprotein reductase] + Oxygen <=> 7-Deoxyloganetate + [Oxidized NADPH---hemoprotein reductase] + H2O (R12182, EC 1.14.14.161). Catalysed by nepetalactol monooxygenase: 113694614, 140008330.
* Loganate <=> Loganin. S-Adenosyl-L-methionine + Loganate <=> S-Adenosyl-L-homocysteine + Loganin (R03554, EC 2.1.1.50). Catalysed by loganate O-methyltransferase: 113737896.
* Secologanate <=> Secologanin. S-Adenosyl-L-methionine + Secologanate <=> S-Adenosyl-L-homocysteine + Secologanin (R05834, EC 2.1.1.50). Catalysed by loganate O-methyltransferase: 113737896.
* Kaempferol 3-O-glucoside <=> Kaempferol 3-O-beta-D-glucosyl-(1->2)-beta-D-glucoside. Kaempferol 3-O-glucoside + UDP-glucose <=> Kaempferol 3-O-beta-D-glucosyl-(1->2)-beta-D-glucoside + UDP (R06804, EC 2.4.1.239). Catalysed by flavonol-3-O-glucoside/galactoside glucosyltransferase: 113728574.
* Kaempferol <=> Kaempferol-3-O-galactoside. Kaempferol + UDP-alpha-D-galactose <=> Kaempferol-3-O-galactoside + UDP (R06808, EC 2.4.1.234). Catalysed by kaempferol 3-O-beta-D-galactosyltransferase: 113694480, 113697600.
* Kaempferol-3-O-galactoside <=> Kaempferol 3-O-beta-D-glucosylgalactoside. Kaempferol-3-O-galactoside + UDP-glucose <=> Kaempferol 3-O-beta-D-glucosylgalactoside + UDP (R08128, EC 2.4.1.-). Catalysed by flavonol-3-O-glucoside/galactoside glucosyltransferase: 113728574.
* Pelargonidin <=> Pelargonidin 3-O-glucoside. Pelargonidin + UDP-glucose <=> Pelargonidin 3-O-glucoside + UDP (R06534, EC 2.4.1.115). Catalysed by anthocyanidin 3-O-glucosyltransferase: 113696344.
* AMP <=> ADP. ADP + H2O <=> AMP + Orthophosphate (R00122, EC 3.6.1.5). Catalysed by apyrase: 113736392; apyrase: 113710343.
* Xanthosine 5'-phosphate <=> Xanthosine. Xanthosine 5'-phosphate + H2O <=> Xanthosine + Orthophosphate (R02719, EC 3.1.3.5). Catalysed by 5'/3'-nucleotidase: 113734128.
* Xanthosine <=> 7-Methylxanthosine. S-Adenosyl-L-methionine + Xanthosine <=> S-Adenosyl-L-homocysteine + 7-Methylxanthosine (R07917, EC 2.1.1.158). Catalysed by 7-methylxanthosine synthase: 113708510, 113710464.
* N-Acetylornithine <=> L-Ornithine. N-Acetylornithine + H2O <=> Acetate + L-Ornithine (R00669, EC 3.5.1.16). Catalysed by acetylornithine deacetylase: 113704272, 113707379, 113717101.
* Ethanol <=> Acetaldehyde. Ethanol + NADP+ <=> Acetaldehyde + NADPH + H+ (R00746, EC 1.1.1.2). Catalysed by alcohol dehydrogenase (NADP+): 113695690.
* Ethanol <=> Acetaldehyde. Ethanol + NAD+ <=> Acetaldehyde + NADH + H+ (R00754, EC 1.1.1.1). Catalysed by alcohol dehydrogenase: 113741281; S-(hydroxymethyl)glutathione dehydrogenase / alcohol dehydrogenase: 113712761; alcohol dehydrogenase class-P: 113702405.
* L-Leucine <=> 4-Methyl-2-oxopentanoate. L-Leucine + 2-Oxoglutarate <=> 4-Methyl-2-oxopentanoate + L-Glutamate (R01090, EC 2.6.1.42). Catalysed by branched-chain amino acid aminotransferase: 113712776.
* N-Acetylornithine <=> N-Acetyl-L-glutamate 5-semialdehyde. N-Acetylornithine + 2-Oxoglutarate <=> N-Acetyl-L-glutamate 5-semialdehyde + L-Glutamate (R02283, EC 2.6.1.11). Catalysed by acetylornithine aminotransferase: 113708445, 113717381.
* Prunasin <=> Mandelonitrile. Prunasin + H2O <=> Mandelonitrile + D-Glucose (R02558, EC 3.2.1.21). Catalysed by beta-glucosidase: 113709650, 113717992, 113719255, 113722957, 113724154, 113724250, 113727051, 113728954, 113743739, 140016119; beta-glucosidase: 113730238, 113732612, 140035063; beta-glucosidase: 113718469, 113718693, 113718717, 140004049.
* Prunasin <=> Amygdalin. Prunasin + D-Glucose <=> Amygdalin + H2O (R02985, EC 3.2.1.21). Catalysed by beta-glucosidase: 113709650, 113717992, 113719255, 113722957, 113724154, 113724250, 113727051, 113728954, 113743739, 140016119; beta-glucosidase: 113730238, 113732612, 140035063; beta-glucosidase: 113718469, 113718693, 113718717, 140004049.
* 1-(5-Phospho-D-ribosyl)-5-amino-4-imidazolecarboxylate <=> 1-(5'-Phosphoribosyl)-5-amino-4-(N-succinocarboxamide)-imidazole. ATP + 1-(5-Phospho-D-ribosyl)-5-amino-4-imidazolecarboxylate + L-Aspartate <=> ADP + Orthophosphate + 1-(5'-Phosphoribosyl)-5-amino-4-(N-succinocarboxamide)-imidazole (R04591, EC 6.3.2.6). Catalysed by phosphoribosylaminoimidazole-succinocarboxamide synthase: 113714603.
* (-)-Jasmonic acid <=> Methyl jasmonate. S-Adenosyl-L-methionine + (-)-Jasmonic acid <=> S-Adenosyl-L-homocysteine + Methyl jasmonate (R05759, EC 2.1.1.141). Catalysed by jasmonate O-methyltransferase: 113710871.
* (-)-Epiafzelechin <=> Pelargonidin. (-)-Epiafzelechin + 2 NADP+ <=> Pelargonidin + 2 NADPH + H+ (R06541, EC 1.3.1.77). Catalysed by anthocyanidin reductase: 113725867.
* (-)-Epicatechin <=> Cyanidin. (-)-Epicatechin + 2 NADP+ <=> Cyanidin + 2 NADPH + H+ (R06542, EC 1.3.1.77). Catalysed by anthocyanidin reductase: 113725867.
* Cyanidin <=> Cyanidin 3-O-glucoside. Cyanidin + UDP-glucose <=> Cyanidin 3-O-glucoside + UDP (R06535, EC 2.4.1.115). Catalysed by anthocyanidin 3-O-glucosyltransferase: 113696344.
* (-)-Epigallocatechin <=> Delphinidin. (-)-Epigallocatechin + 2 NADP+ <=> Delphinidin + 2 NADPH + H+ (R06543, EC 1.3.1.77). Catalysed by anthocyanidin reductase: 113725867.
* Delphinidin <=> Delphinidin 3-O-glucoside. Delphinidin + UDP-glucose <=> Delphinidin 3-O-glucoside + UDP (R06536, EC 2.4.1.115). Catalysed by anthocyanidin 3-O-glucosyltransferase: 113696344.
* 1,7-Dimethylxanthine <=> 1,7-Dimethyluric acid. 1,7-Dimethylxanthine + Oxygen + H2O <=> 1,7-Dimethyluric acid + Hydrogen peroxide (R07977, EC 1.17.3.2). Catalysed by xanthine dehydrogenase/oxidase: 113699931, 113701417.
* (+)-Secoisolariciresinol <=> (-)-Lariciresinol. (+)-Secoisolariciresinol + NADP+ <=> (-)-Lariciresinol + NADPH + H+ (R10228, EC 1.23.1.4). Catalysed by pinoresinol/lariciresinol reductase: 113703279.
* (-)-Lariciresinol <=> (-)-Pinoresinol. (-)-Lariciresinol + NADP+ <=> (-)-Pinoresinol + NADPH + H+ (R10227, EC 1.23.1.3). Catalysed by pinoresinol/lariciresinol reductase: 113703279.
* Very-long-chain (3R)-3-hydroxyacyl-CoA <=> Very-long-chain 3-oxoacyl-CoA. Very-long-chain (3R)-3-hydroxyacyl-CoA + NADP+ <=> Very-long-chain 3-oxoacyl-CoA + NADPH + H+ (R10826, EC 1.1.1.330). Catalysed by 17beta-estradiol 17-dehydrogenase / very-long-chain 3-oxoacyl-CoA reductase: 113719714.
* Very-long-chain (3R)-3-hydroxyacyl-CoA <=> Very-long-chain trans-2,3-dehydroacyl-CoA. Very-long-chain (3R)-3-hydroxyacyl-CoA <=> Very-long-chain trans-2,3-dehydroacyl-CoA + H2O (R10827, EC 4.2.1.134). Catalysed by very-long-chain (3R)-3-hydroxyacyl-CoA dehydratase: 113709230.
* 7-Deoxyloganetin <=> Deoxyloganin. UDP-glucose + 7-Deoxyloganetin <=> UDP + Deoxyloganin (R10835, EC 2.4.1.324). Catalysed by 7-deoxyloganetin glucosyltransferase: 113694262, 113699434, 113700454, 113710950, 113714859, 140007772.
* Phloretin <=> Phlorizin. UDP-glucose + Phloretin <=> UDP + Phlorizin (R12088, EC 2.4.1.357). Catalysed by phlorizin synthase: 113713176.
* 9-Hydroxy-12-oxo-10(E),15(Z)-octadecadienoic acid <=> 9-Hydroxy-12-oxo-15(Z)-octadecenoic acid. 9-Hydroxy-12-oxo-10(E),15(Z)-octadecadienoic acid + NADPH + H+ <=> 9-Hydroxy-12-oxo-15(Z)-octadecenoic acid + NADP+ (R12141, EC 1.3.1.-). Catalysed by chloroplastic oxoene reductase: 113713402.
* Rhazimol <=> Akuammiline. Acetyl-CoA + Rhazimol <=> CoA + Akuammiline (R13362, EC 2.3.1.322). Catalysed by akuammiline synthase 1: 113688981, 113690673, 113722677, 113722702, 113723606, 113743328; akuammiline synthase 2: 113730337, 140036548.
* Rhazimol <=> Rhazimal. Rhazimol + NADP+ <=> Rhazimal + NADPH + H+ (R13377, EC 1.1.1.440). Catalysed by rhazimal reductase: 113739786, 113739790, 113742117, 113742118, 113742119.
* Links (11R)-Carlactonoic acid and (11R)-Methyl carlactonoate. (11R)-Carlactonoic acid + S-Adenosyl-L-methionine <=> (11R)-Methyl carlactonoate + S-Adenosyl-L-homocysteine (R13561, EC 2.1.1.-). Catalysed by carlactonoate methyltransferase: 113700213.
* UDP-glucose <=> D-Glucose 1-phosphate. UDP-glucose + H2O <=> UMP + D-Glucose 1-phosphate (R00287, EC 3.6.1.9). Catalysed by ectonucleotide pyrophosphatase/phosphodiesterase family member 1/3: 113694036.
* UDP-glucose <=> D-Glucose 1-phosphate. UTP + D-Glucose 1-phosphate <=> Diphosphate + UDP-glucose (R00289, EC 2.7.7.64). Catalysed by UDP-sugar pyrophosphorylase: 113713491.
* D-Fructose <=> D-Fructose 6-phosphate. ATP + D-Fructose <=> ADP + D-Fructose 6-phosphate (R00760, EC 2.7.1.4). Catalysed by fructokinase: 113701166, 113724681, 113725094, 113729478, 140015620.
* UDP-glucose <=> Sucrose 6'-phosphate. UDP-glucose + D-Fructose 6-phosphate <=> UDP + Sucrose 6'-phosphate (R00766, EC 2.4.1.14). Catalysed by sucrose-phosphate synthase: 113703487, 113706647, 113734473.
* Sucrose <=> D-Fructose. Sucrose + H2O <=> D-Fructose + D-Glucose (R00801, EC 3.2.1.20, 3.2.1.26). Catalysed by alpha-glucosidase: 140014313; beta-fructofuranosidase: 140013294.
* Sucrose <=> UDP-glucose. UDP-glucose + D-Fructose <=> UDP + Sucrose (R00806, EC 2.4.1.13). Catalysed by sucrose synthase: 113691468.
* UDP-glucose <=> alpha,alpha'-Trehalose 6-phosphate. UDP-glucose + alpha-D-Glucose 6-phosphate <=> UDP + alpha,alpha'-Trehalose 6-phosphate (R02737, EC 2.4.1.15). Catalysed by trehalose 6-phosphate synthase/phosphatase: 113697364, 113709626, 113715610, 113717382, 113717793, 113726204.
* alpha,alpha'-Trehalose 6-phosphate <=> alpha,alpha-Trehalose. alpha,alpha'-Trehalose 6-phosphate + H2O <=> alpha,alpha-Trehalose + Orthophosphate (R02778, EC 3.1.3.12). Catalysed by trehalose 6-phosphate phosphatase: 113698403, 113714309; trehalose 6-phosphate synthase/phosphatase: 113697364, 113709626, 113715610, 113717382, 113717793, 113726204.

[Other genes on the map]
* 113726125: pyruvate decarboxylase 1 [K01568; EC 4.1.1.1]
* 113692366: cytochrome P450 734A1-like [K15639; EC 1.14.-.-]
* 113741958: cytochrome P450 734A1-like [K15639; EC 1.14.-.-]
* 113724291: stemmadenine O-acetyltransferase [K27791; EC 2.3.1.323]
* 113728995: stemmadenine O-acetyltransferase [K27791; EC 2.3.1.323]
* 113738405: stemmadenine O-acetyltransferase [K27791; EC 2.3.1.323]
* 113738905: stemmadenine O-acetyltransferase [K27791; EC 2.3.1.323]
* 140005445: stemmadenine O-acetyltransferase [K27791; EC 2.3.1.323]
* 113697809: precondylocarpine acetate synthase [K27792; EC 1.21.3.11]
* 113701587: precondylocarpine acetate synthase [K27792; EC 1.21.3.11]

[Modules complete in this genome]
* Lysine biosynthesis, DAP aminotransferase pathway, aspartate => lysine (M00527)
* Jasmonic acid biosynthesis (M00113)
* Valine/isoleucine biosynthesis, pyruvate => valine / 2-oxobutanoate => isoleucine (M00019)
* Cysteine biosynthesis, serine => cysteine (M00021)
* Shikimate pathway, phosphoenolpyruvate + erythrose-4P => chorismate (M00022)
* Tryptophan biosynthesis, chorismate => tryptophan (M00023)
* Ethylene biosynthesis, methionine => ethylene (M00368)
* C10-C20 isoprenoid biosynthesis, bacteria (M00364)
* C10-C20 isoprenoid biosynthesis, plants (M00366)
* Histidine biosynthesis, PRPP => histidine (M00026)
* Flavanone biosynthesis, phenylalanine => naringenin (M00137)
* Monolignol biosynthesis, phenylalanine/tyrosine => monolignol (M00039)
* Glyoxylate cycle (M00012)
* Heme biosynthesis, plants and bacteria, glutamate => heme (M00121)
* C5 isoprenoid biosynthesis, mevalonate pathway (M00095)
* C5 isoprenoid biosynthesis, non-mevalonate pathway (M00096)
* Gibberellin A12 biosynthesis, plants, GAPP => GA12 (M00927)
* Phytosterol biosynthesis, squalene 2,3-epoxide => campesterol/sitosterol (M00917)
* Phylloquinone biosynthesis, chorismate (+ phytyl-PP) => phylloquinol (M00932)
* Crocin biosynthesis, crocetin => crocin (M00900)
